One subsystem of Path2Models BMID000000142664, a genome-scale metabolic model of Chlamydia trachomatis F/SW5: 2 reactions and 3 genes.
The model assigns no subsystems; reactions are grouped by the KEGG pathway of their KEGG reaction, so a group may be only a fragment of its pathway. Arrows are two-way because the pipeline did not curate directions.

- 2 H(+) + 2-oxoadipate(2-) + Enzyme N6-(lipoyl)lysine ⇌ CO(2) + [Dihydrolipoyllysine-residue succinyltransferase] S-glutaryldihydrolipoyllysine in the intracellular. 2-Oxoadipate:lipoamde 2-oxidoreductase(decarboxylating and acceptor-succinylating) (EC 1.2.4.2), encoded by FSW5_0551. KEGG R01940.
- dihydrolipoylprotein + glutaryl-CoA(5-) ⇌ CoA + [Dihydrolipoyllysine-residue succinyltransferase] S-glutaryldihydrolipoyllysine in the intracellular. Glutaryl-CoA:dihydrolipoamide S-succinyltransferase (EC 2.3.1.61), encoded by FSW5_0561 or FSW5_4061. KEGG R02571.

Genes: FSW5_0551, FSW5_0561, FSW5_4061

Subsystem: Lysine degradation